Selenocompound metabolism in Staphylococcus aureus (strain JH9)
Subsystem of Path2Models BMID000000141412, a genome-scale metabolic model of Staphylococcus aureus (strain JH9). It holds 9 reactions and 8 genes.
The model assigns no subsystems; reactions are grouped by the KEGG pathway of their KEGG reaction, so a group may be only a fragment of its pathway. Arrows are two-way because the pipeline did not curate directions.

1. Hydrogen selenide:NADP+ oxidoreductase (MNXR15372_i), EC 1.8.1.2, 1.8.1.9
   2 H(+) + 3 H2O + 3 NADP(+) + hydrogen selenide ⇌ 5 H(+) + selenous acid + 3 NADPH  (intracellular)
   Genes: SaurJH9_0788 or SaurJH9_2396
   KEGG R03596

2. Selenomethionine:tRNAMet ligase (AMP-forming) (MNXR59708_i), EC 6.1.1.10
   diphosphate(3-) + AMP + Sem-tRNA(Met) ⇌ L-selenomethionine + ATP + tRNA(Met)  (intracellular)
   Genes: SaurJH9_0511
   KEGG R04773

3. 5-methyltetrahydropteroyltri-L-glutamate:L-selenohomocysteine Se-methyltransferase (MNXR61122_i), EC 2.1.1.13, 2.1.1.14
   5 H(+) + L-selenomethionine + tetrahydropteroyltri-L-glutamate(4-) ⇌ 5 H(+) + selenohomocysteine + 5-methyltetrahydropteroyltri-L-glutamate(4-)  (intracellular)
   Genes: SaurJH9_0404
   KEGG R09365

4. Selenocystathionine L-homocysteine-lyase (deaminating) (MNXR15847_i), EC 4.4.1.8
   2 H(+) + NH4(+) + pyruvate + selenohomocysteine ⇌ 2 H(+) + L-selenocystathionine + H2O  (intracellular)
   Genes: SaurJH9_0406
   KEGG R04941

5. O-phosphorylhomoserine:selenocysteine Se-(3-amino-3-carboxypropyl)transferase (MNXR15849_i), EC 2.5.1.-, 2.5.1.48
   H(+) + O-phosphonato-L-homoserine(2-) + L-selenocysteine zwitterion ⇌ H(+) + L-selenocystathionine + phosphate  (intracellular)
   Genes: SaurJH9_0407 or SaurJH9_0482
   KEGG R04944

6. O4-succinyl-L-homoserine:L-selenocysteine Se-(3-amino-3-carboxypropyl)transferase (MNXR11613_i), EC 2.5.1.48
   H(+) + L-selenocystathionine + succinate(2-) ⇌ L-selenocysteine zwitterion + O-succinyl-L-homoserinate(1-)  (intracellular)
   Genes: SaurJH9_0407 or SaurJH9_0482
   KEGG R04946

7. L-selenocysteine selenide-lyase (L-alanine-forming) (MNXR57189_i), EC 4.4.1.16
   H(+) + L-alanine zwitterion + an oxidized electron acceptor + hydrogen selenide ⇌ AH2 + L-selenocysteine zwitterion  (intracellular)
   Genes: SaurJH9_0845
   KEGG R03599

8. Se-methyl-L-selenocysteine methaneselenol-lyase (deaminating; pyruvate-forming) (MNXR61123_i), EC 4.4.1.16
   H2O + Se-methyl-L-selenocysteine zwitterion ⇌ NH4(+) + pyruvate + methylselenol  (intracellular)
   Genes: SaurJH9_0845
   KEGG R09366

9. methaneselenol:NADP+ oxidoreductase (MNXR61128_i), EC 1.8.1.9
   2 H2O + 2 NADP(+) + methylselenol ⇌ 2 H(+) + Methylselenic acid + 2 NADPH  (intracellular)
   Genes: SaurJH9_0788 or SaurJH9_2396
   KEGG R09372

Genes: SaurJH9_0788, SaurJH9_2396, SaurJH9_0511, SaurJH9_0407, SaurJH9_0482, SaurJH9_0845, SaurJH9_0406, SaurJH9_0404